Ubiquinone and other terpenoid-quinone biosynthesis in Yarrowia lipolytica CLIB122
Subsystem of matlab_r5 (LabFisUFV/lista-GEM), a genome-scale metabolic model of Yarrowia lipolytica CLIB122. It holds 10 reactions and 11 genes.

reaction | equation | compartment | EC | gene rule | PMID
2-hexaprenyl-6-methoxyphenol monooxygenase | 2-hexaprenyl-6-methoxyphenol + oxygen → 2-hexaprenyl-6-methoxy-1,4-benzoquinone + H2O | mitochondrion | 1.14.13.-, 2.1.1.114, 2.1.1.201, 2.1.1.64, 2.7.-.- | YALI0F27247g and YALI0B15664g and YALI0A09042g and YALI0F27313g and YALI0C18205g and YALI0B15884g and YALI0E15224g | -
2-hexaprenyl-6-methoxy-1,4-benzoquinone methyltransferase | 2-hexaprenyl-6-methoxy-1,4-benzoquinone + S-adenosyl-L-methionine → 2-hexaprenyl-6-methoxy-3-methyl-1,4-benzoquinone + H+ + S-adenosyl-L-homocysteine | mitochondrion | 1.14.13.-, 2.1.1.114, 2.1.1.201, 2.1.1.64, 2.7.-.- | YALI0F27247g and YALI0B15664g and YALI0A09042g and YALI0F27313g and YALI0C18205g and YALI0B15884g and YALI0E15224g | -
quinone oxidoreductase | 2-hexaprenyl-6-methoxy-3-methyl-1,4-benzoquinone + H+ + NADH + oxygen → 2-hexaprenyl-5-hydroxy-6-methoxy-3-methyl-1,4-benzoquinone + H2O + NAD | mitochondrion | 1.14.13.-, 2.1.1.114, 2.1.1.201, 2.1.1.64, 2.7.-.- | YALI0F27247g and YALI0B15664g and YALI0A09042g and YALI0F27313g and YALI0C18205g and YALI0B15884g and YALI0E15224g | -
hexaprenyldihydroxybenzoate methyltransferase | 2-hexaprenyl-5-hydroxy-6-methoxy-3-methyl-1,4-benzoquinone + H+ + S-adenosyl-L-methionine → S-adenosyl-L-homocysteine + ubiquinol-6 | mitochondrion | 1.14.13.-, 2.1.1.114, 2.1.1.201, 2.1.1.64, 2.7.-.- | YALI0F27247g and YALI0B15664g and YALI0A09042g and YALI0F27313g and YALI0C18205g and YALI0B15884g and YALI0E15224g | -
hydroxybenzoate octaprenyltransferase | 4-hydroxybenzoate + hexaprenyl diphosphate → 3-hexaprenyl-4-hydroxybenzoic acid + diphosphate | mitochondrion | 2.5.1.39 | YALI0F05610g | -
S-adenosyl-L-methionine:3-hexaprenyl-4,5-dihydroxylate O-methyltransferase | 3-hexaprenyl-4,5-dihydroxybenzoic acid + S-adenosyl-L-methionine → 3-hexaprenyl-4-hydroxy-5-methoxybenzoic acid + H+ + S-adenosyl-L-homocysteine | mitochondrion | 1.14.13.-, 2.1.1.114, 2.1.1.201, 2.1.1.64, 2.7.-.- | YALI0F27247g and YALI0B15664g and YALI0A09042g and YALI0F27313g and YALI0C18205g and YALI0B15884g and YALI0E15224g | -
2-aminoadipate transaminase | 2-oxoadipic acid + L-glutamate ⇌ 2-oxoglutarate + L-2-aminoadipate | cytoplasm | 2.6.1.39, 2.6.1.57, 2.6.1.7 | YALI0E08360g or YALI0E20977g or YALI0E28787g | -
phenylalanine transaminase | 2-oxoglutarate + L-phenylalanine ⇌ keto-phenylpyruvate + L-glutamate | cytoplasm | 2.6.1.39, 2.6.1.57 | YALI0E20977g | -
tyrosine transaminase | 3-(4-hydroxyphenyl)pyruvate + L-glutamate ⇌ 2-oxoglutarate + L-tyrosine | cytoplasm | 2.6.1.39, 2.6.1.57 | YALI0E20977g | -
tryptophan transaminase | 2-oxoglutarate + L-tryptophan → indole-3-pyruvate + L-glutamate | cytoplasm | 2.6.1.39, 2.6.1.57 | YALI0E20977g | -